Cardiolipin Biosynthesis CL(22:5(4Z,7Z,10Z,13Z,16Z)/18:2(9Z,12Z)/18:4(6Z,9Z,12Z,15Z)/20:2(11Z,14Z)) (SMP0243317)

Organism: Homo sapiens
Category: Metabolite Pathway / Metabolic

Summary:
Cardiolipin (CL) is an important component of the inner mitochondrial membrane where it constitutes about 20% of the total lipid composition. It is essential for the optimal function of numerous enzymes that are involved in mitochondrial energy metabolism (Wikipedia). Cardiolipin biosynthesis occurs mainly in the mitochondria, but there also exists an alternative synthesis route for CDP-diacylglycerol that takes place in the endoplasmic reticulum. This second route may supplement this pathway. All membrane-localized enzymes are coloured dark green in the image. First, dihydroxyacetone phosphate (or glycerone phosphate) from glycolysis is used by the cytosolic enzyme glycerol-3-phosphate dehydrogenase [NAD(+)] to synthesize sn-glycerol 3-phosphate. Second, the mitochondrial outer membrane enzyme glycerol-3-phosphate acyltransferase esterifies an acyl-group to the sn-1 position of sn-glycerol 3-phosphate to form 1-acyl-sn-glycerol 3-phosphate (lysophosphatidic acid or LPA). Third, the enzyme 1-acyl-sn-glycerol-3-phosphate acyltransferase converts LPA into phosphatidic acid (PA or 1,2-diacyl-sn-glycerol 3-phosphate) by esterifying an acyl-group to the sn-2 position of the glycerol backbone. PA is then transferred to the inner mitochondrial membrane to continue cardiolipin synthesis. Fourth, magnesium-dependent phosphatidate cytidylyltransferase catalyzes the conversion of PA into CDP-diacylglycerol. Fifth, CDP-diacylglycerol--glycerol-3-phosphate 3-phosphatidyltransferase synthesizes phosphatidylglycerophosphate (PGP). Sixth, phosphatidylglycerophosphatase and protein-tyrosine phosphatase dephosphorylates PGP to form phosphatidylglycerol (PG). Last, cardiolipin synthase catalyzes the synthesis of cardiolipin by transferring a phosphatidyl group from a second CDP-diacylglycerol to PG. It requires a divalent metal cation cofactor.

Proteins:
Glycerol-3-phosphate dehydrogenase [NAD(+)], cytoplasmic (GPD1, P21695); 1-Acyl-sn-glycerol-3-phosphate acyltransferase epsilon (AGPAT5, Q9NUQ2); Phosphatidate cytidylyltransferase 2 (CDS2, O95674); CDP-diacylglycerol--glycerol-3-phosphate 3-phosphatidyltransferase, mitochondrial (PGS1, Q32NB8); Phosphatidylglycerophosphatase and protein-tyrosine phosphatase 1 (PTPMT1, Q8WUK0); Cardiolipin synthase (CRLS1, Q9UJA2); Glycerol-3-phosphate acyltransferase

Genes in the diagram:
GPAM

Metabolites:
CDP-DG(22:5(4Z,7Z,10Z,13Z,16Z)/18:2(9Z,12Z)); Coenzyme A; Cytidine monophosphate; Cytidine triphosphate; Dihydroxyacetone phosphate; Glycerol 3-phosphate; Hydrogen Ion; Linoleoyl-CoA; LysoPA(22:5(4Z,7Z,10Z,13Z,16Z)/0:0); NAD; NADH; Osbondoyl-CoA; PA(22:5(4Z,7Z,10Z,13Z,16Z)/18:2(9Z,12Z)); PG(16:0/16:0); PGP(22:5(4Z,7Z,10Z,13Z,16Z)/18:2(9Z,12Z)); Phosphate; Pyrophosphate; Water

Reactions among these elements:
1. Dihydroxyacetone phosphate + NADH => Glycerol 3-phosphate + NAD; catalysed by Glycerol-3-phosphate dehydrogenase [NAD(+)], cytoplasmic (GPD1)
2. Osbondoyl-CoA + Glycerol 3-phosphate => Coenzyme A + LysoPA(22:5(4Z,7Z,10Z,13Z,16Z)/0:0); catalysed by Glycerol-3-phosphate acyltransferase (GPAM)
3. LysoPA(22:5(4Z,7Z,10Z,13Z,16Z)/0:0) + Linoleoyl-CoA => PA(22:5(4Z,7Z,10Z,13Z,16Z)/18:2(9Z,12Z)) + Coenzyme A; catalysed by 1-Acyl-sn-glycerol-3-phosphate acyltransferase epsilon (AGPAT5)
4. Cytidine triphosphate + PA(22:5(4Z,7Z,10Z,13Z,16Z)/18:2(9Z,12Z)) => Pyrophosphate + CDP-DG(22:5(4Z,7Z,10Z,13Z,16Z)/18:2(9Z,12Z)); catalysed by Phosphatidate cytidylyltransferase 2 (CDS2)
5. CDP-DG(22:5(4Z,7Z,10Z,13Z,16Z)/18:2(9Z,12Z)) + Glycerol 3-phosphate => PGP(22:5(4Z,7Z,10Z,13Z,16Z)/18:2(9Z,12Z)) + Cytidine monophosphate; catalysed by CDP-diacylglycerol--glycerol-3-phosphate 3-phosphatidyltransferase, mitochondrial (PGS1)

References:
PMID 16678169, PMID 21173190, PMID 22409430, PMID 18238778, PMID 16460752, PMID 24549054, PMID 7772607, PMID 14702039, PMID 17974005